Pathway: Tyrosine metabolism - Agrobacterium tumefaciens Ach5
KEGG pathway atf00350
Organism: Agrobacterium tumefaciens Ach5 (Prokaryotes > Bacteria > Alphaproteobacteria > Agrobacterium)
Projected from a reference pathway through KEGG orthologs, so not all of it need apply to this organism.
Class: Metabolism > Amino acid metabolism

## Reactions
  L-Tyrosine <=> 3-(4-Hydroxyphenyl)pyruvate. L-Tyrosine + 2-Oxoglutarate <=> 3-(4-Hydroxyphenyl)pyruvate + L-Glutamate (R00734, EC 2.6.1.1, 2.6.1.9). Catalysed by aspartate aminotransferase: aatA (Ach5_20750), aatA (Ach5_37210); histidinol-phosphate aminotransferase: Ach5_24330, hisC (Ach5_09340), hisC (Ach5_34610).
  Tyramine => 4-Hydroxyphenylacetaldehyde. Tyramine + H2O + Oxygen <=> 4-Hydroxyphenylacetaldehyde + Ammonia + Hydrogen peroxide (R02382, EC 1.4.3.21). Catalysed by primary-amine oxidase: tynA (Ach5_50140).
  3-Fumarylpyruvate => Pyruvate + Fumarate. 3-Fumarylpyruvate + H2O <=> Fumarate + Pyruvate (R01085, EC 3.7.1.20). Catalysed by fumarylpyruvate hydrolase: Ach5_14650.
  2-Hydroxyhepta-2,4-dienedioate => 2,4-Dihydroxyhept-2-enedioate. 2-Hydroxyhepta-2,4-dienedioate + H2O <=> 2,4-Dihydroxyhept-2-enedioate (R06897, EC 4.2.1.-). Catalysed by 2-oxo-hept-3-ene-1,7-dioate hydratase: hpaH (Ach5_45960).
  2,4-Dihydroxyhept-2-enedioate => Succinate semialdehyde. Succinate semialdehyde + Pyruvate <=> 2,4-Dihydroxyhept-2-enedioate (R01647, EC 4.1.2.52). Catalysed by 4-hydroxy-2-oxoheptanedioate aldolase: hpaI (Ach5_45950), Ach5_09370.
  Succinate semialdehyde => Succinate. Succinate semialdehyde + NAD+ + H2O <=> Succinate + NADH + H+ (R00713, EC 1.2.1.16). Catalysed by succinate-semialdehyde dehydrogenase / glutarate-semialdehyde dehydrogenase: Ach5_32650, Ach5_33560, gabD (Ach5_48230).
  Succinate semialdehyde => Succinate. Succinate semialdehyde + NADP+ + H2O <=> Succinate + NADPH + H+ (R00714, EC 1.2.1.16, 1.2.1.79). Catalysed by succinate-semialdehyde dehydrogenase / glutarate-semialdehyde dehydrogenase: Ach5_32650, Ach5_33560, gabD.
  2-Oxohept-3-enedioate => 2,4-Dihydroxyhept-2-enedioate. 2-Oxohept-3-enedioate + H2O <=> 2,4-Dihydroxyhept-2-enedioate (R04132, EC 4.2.1.-). Catalysed by 2-oxo-hept-3-ene-1,7-dioate hydratase: hpaH.
  Dopamine => 3,4-Dihydroxyphenylacetaldehyde. Dopamine + H2O + Oxygen <=> 3,4-Dihydroxyphenylacetaldehyde + Ammonia + Hydrogen peroxide (R04300, EC 1.4.3.21). Catalysed by primary-amine oxidase: tynA.
  3,4-Dihydroxyphenylethyleneglycol <=> 3,4-Dihydroxymandelaldehyde. 3,4-Dihydroxyphenylethyleneglycol + NAD+ <=> 3,4-Dihydroxymandelaldehyde + NADH + H+ (R04880, EC 1.1.1.1). Catalysed by S-(hydroxymethyl)glutathione dehydrogenase / alcohol dehydrogenase: adhC (Ach5_16000); alcohol dehydrogenase, propanol-preferring: adhP (Ach5_05470).
